One subsystem of GCA_000297775.1 (dienerlab/2026_strain_course), a genome-scale metabolic model of an organism or community that the file does not name: 7 reactions and 1 gene.

1. L-Cysteine hydrogen-sulfide-lyase (deaminating; pyruvate-forming), EC 4.4.1.13
   H2O + L-Cysteine => H+ + NH3 + Pyruvate + H2S  (cytosol)

2. L-Cystine L-Cysteine-lyase (deaminating), EC 4.4.1.13
   H2O + L-Cystine <=> NH3 + Pyruvate + Thiocysteine  (cytosol)

3. Cystathionine L-homocysteine-lyase (deaminating), EC 4.4.1.13
   H2O + Cystathionine => NH3 + Pyruvate + Homocysteine  (cytosol)
   Genes: JH815516_1_93

4. Selenocystathionine L-homocysteine-lyase (deaminating), EC 4.4.1.13
   H2O + Selenocystathionine => NH3 + Pyruvate + Selenohomocysteine  (cytosol)
   Genes: JH815516_1_93

5. S-Alkyl-L-cysteine alkylthiol-lyase (deaminating), EC 4.4.1.13
   H2O + H+ + S-Alkyl-L-cysteine => NH3 + Pyruvate + Alkyl thiol  (cytosol)
   Genes: JH815516_1_93

6. RS-CH2-CH(NH3+)COO- thiol-lyase (deaminating), EC 4.4.1.13
   H2O + H+ + S-Aryl-L-cysteine => NH3 + Pyruvate + RSH  (cytosol)
   Genes: JH815516_1_93

7. L-cystathionine L-homocysteine-lyase (deaminating; pyruvate-forming), EC 4.4.1.13
   H2O + (2R)-2-azaniumyl-4-{[(2R)-2-azaniumyl-2-carboxylatoethyl]sulfanyl}butanoate => NH3 + Pyruvate + Homocysteine  (cytosol)
   Genes: JH815516_1_93

Subsystem: S-(6-hydroxy-4-methylhexan-4-yl)-L-cysteinylglycine degradation